# Metabolic pathways - Agrobacterium vitis VAT03-9 (part 3 of 9)
KEGG pathway avv01100
Organism: Agrobacterium vitis VAT03-9 (Prokaryotes > Bacteria > Alphaproteobacteria > Agrobacterium)
Projected from a reference pathway through KEGG orthologs, so not all of it need apply to this organism.

Molybdenum cofactor biosynthesis, GTP => molybdenum cofactor (module M00880, complete in this genome)
Step 3: Precursor Z <=> Molybdopterin. Precursor Z + 2 Thiocarboxy-[sulfur-carrier protein] <=> Molybdopterin + 2 Sulfur-carrier protein (R09395, EC 2.8.1.12). Catalysed by molybdopterin synthase catalytic subunit: moaE (RvVAT039_27770).
Step 4: Molybdopterin <=> Adenylated molybdopterin. ATP + Molybdopterin <=> Diphosphate + Adenylated molybdopterin (R09726, EC 2.7.7.75). Catalysed by molybdopterin adenylyltransferase: RvVAT039_23060.
Step 5: Adenylated molybdopterin <=> Molybdoenzyme molybdenum cofactor. Adenylated molybdopterin + Molybdate <=> Molybdoenzyme molybdenum cofactor + AMP + H2O (R09735, EC 2.10.1.1). Catalysed by molybdopterin molybdotransferase: moeA (RvVAT039_00650).

Adenine ribonucleotide biosynthesis, IMP => ADP,ATP (module M00049, complete in this genome)
Step 1: IMP <=> N6-(1,2-Dicarboxyethyl)-AMP. GTP + IMP + L-Aspartate <=> GDP + Orthophosphate + N6-(1,2-Dicarboxyethyl)-AMP (R01135, EC 6.3.4.4). Catalysed by adenylosuccinate synthase: purA (RvVAT039_08500), RvVAT039_pl01380.
Step 2: N6-(1,2-Dicarboxyethyl)-AMP <=> AMP. N6-(1,2-Dicarboxyethyl)-AMP <=> Fumarate + AMP (R01083, EC 4.3.2.2). Catalysed by adenylosuccinate lyase: purB.
Step 3: AMP <=> ADP. ATP + AMP <=> 2 ADP (R00127, EC 2.7.4.3). Catalysed by adenylate kinase: adk (RvVAT039_29940).
Step 4: ADP <=> ATP. ATP + NDP <=> ADP + Nucleoside triphosphate (R00331, EC 2.7.4.6). Catalysed by nucleoside-diphosphate kinase: ndk.

C1-unit interconversion, prokaryotes (module M00140, complete in this genome)
Step 1: Tetrahydrofolate <=> 5,10-Methylenetetrahydrofolate. Reaction R00945 (RvVAT039_07140, glyA1), as in step 4 of module M00975.
Step 2: 5,10-Methylenetetrahydrofolate <=> 5,10-Methenyltetrahydrofolate. 5,10-Methylenetetrahydrofolate + NADP+ <=> 5,10-Methenyltetrahydrofolate + NADPH (R01220, EC 1.5.1.5). Catalysed by methylenetetrahydrofolate dehydrogenase (NADP+) / methenyltetrahydrofolate cyclohydrolase: folD1 (RvVAT039_22090).
Step 3: 5,10-Methenyltetrahydrofolate <=> 10-Formyltetrahydrofolate. 5,10-Methenyltetrahydrofolate + H2O <=> 10-Formyltetrahydrofolate + H+ (R01655, EC 3.5.4.9). Catalysed by methylenetetrahydrofolate dehydrogenase (NADP+) / methenyltetrahydrofolate cyclohydrolase: folD1.
Step 4: 10-Formyltetrahydrofolate <=> Tetrahydrofolate. Tetrahydrofolate + Formate + ATP <=> ADP + Orthophosphate + 10-Formyltetrahydrofolate (R00943, EC 6.3.4.3). Catalysed by formate--tetrahydrofolate ligase: fhs (RvVAT039_06420).

UDP-Glc biosynthesis, Glc => UDP-Glc (module M00549, complete in this genome)
Step 1: alpha-D-Glucose <=> alpha-D-Glucose 6-phosphate. ATP + alpha-D-Glucose <=> ADP + alpha-D-Glucose 6-phosphate (R01786, EC 2.7.1.2). Catalysed by glucokinase: glk (RvVAT039_18510). Alternatively: Polyphosphate + alpha-D-Glucose <=> Polyphosphate + alpha-D-Glucose 6-phosphate (R02189, EC 2.7.1.63). Catalysed by polyphosphate glucokinase: RvVAT039_pl01530.
Step 2: alpha-D-Glucose 6-phosphate <=> D-Glucose 1-phosphate. D-Glucose 1-phosphate <=> alpha-D-Glucose 6-phosphate (R00959, EC 5.4.2.2). Catalysed by phosphoglucomutase: RvVAT039_10600.
Step 3: D-Glucose 1-phosphate <=> UDP-glucose. UTP + D-Glucose 1-phosphate <=> Diphosphate + UDP-glucose (R00289, EC 2.7.7.9). Catalysed by UTP--glucose-1-phosphate uridylyltransferase: galU (RvVAT039_10320).

Glycine cleavage system (module M00621, complete in this genome)
Step 1: Glycine + Lipoylprotein <=> [Protein]-S8-aminomethyldihydrolipoyllysine + CO2 (R03425, EC 1.4.4.2). Catalysed by glycine cleavage system P protein (glycine dehydrogenase): gcvP (RvVAT039_32920).
Step 2: [Protein]-S8-aminomethyldihydrolipoyllysine + Tetrahydrofolate <=> Dihydrolipoylprotein + 5,10-Methylenetetrahydrofolate + Ammonia (R04125, EC 2.1.2.10). Catalysed by glycine cleavage system T protein (aminomethyltransferase): gcvT_2 (RvVAT039_32940).
Step 3: Dihydrolipoylprotein <=> Lipoylprotein. Dihydrolipoylprotein + NAD+ <=> Lipoylprotein + NADH + H+ (R03815, EC 1.8.1.4). Catalysed by dihydrolipoyl dehydrogenase: lpdA2, lpdA1.
Step 4: From the substrate of step 2: Glycine + Tetrahydrofolate <=> Ammonia + 5,10-Methylenetetrahydrofolate. Glycine + Tetrahydrofolate + NAD+ <=> 5,10-Methylenetetrahydrofolate + Ammonia + CO2 + NADH + H+ (R01221, EC 1.4.1.27). Catalysed by glycine cleavage system P protein (glycine dehydrogenase): gcvP; dihydrolipoyl dehydrogenase: lpdA2, lpdA1; glycine cleavage system T protein (aminomethyltransferase): gcvT_2; glycine cleavage system H protein: gcvH (RvVAT039_32930).

Leucine biosynthesis, 2-oxoisovalerate => 2-oxoisocaproate (module M00432, complete in this genome)
Step 1: 3-Methyl-2-oxobutanoic acid + Acetyl-CoA <=> alpha-Isopropylmalate. alpha-Isopropylmalate + CoA <=> Acetyl-CoA + 3-Methyl-2-oxobutanoic acid + H2O (R01213, EC 2.3.3.13). Catalysed by 2-isopropylmalate synthase: leuA (RvVAT039_06200), leuA2 (RvVAT039_27170).
Step 2: alpha-Isopropylmalate => (2R,3S)-3-Isopropylmalate. alpha-Isopropylmalate <=> 2-Isopropylmaleate + H2O (R03968, EC 4.2.1.33). Catalysed by 3-isopropylmalate/(R)-2-methylmalate dehydratase large subunit: leuC (RvVAT039_15270); 3-isopropylmalate/(R)-2-methylmalate dehydratase small subunit: leuD (RvVAT039_16320). Then: (2R,3S)-3-Isopropylmalate <=> 2-Isopropylmaleate + H2O (R04001, EC 4.2.1.33). Catalysed by 3-isopropylmalate/(R)-2-methylmalate dehydratase large subunit: leuC; 3-isopropylmalate/(R)-2-methylmalate dehydratase small subunit: leuD.
Step 3: (2R,3S)-3-Isopropylmalate <=> 4-Methyl-2-oxopentanoate. (2R,3S)-3-Isopropylmalate + NAD+ <=> (2S)-2-Isopropyl-3-oxosuccinate + NADH + H+ (R04426, EC 1.1.1.85). Catalysed by 3-isopropylmalate dehydrogenase: leuB (RvVAT039_16330). Then: 4-Methyl-2-oxopentanoate + CO2 <=> (2S)-2-Isopropyl-3-oxosuccinate (R01652). Non-enzymatic.

Fatty acid biosynthesis, initiation (module M00082, complete in this genome)
Step 1: Acetyl-CoA <=> Malonyl-CoA. ATP + Acetyl-CoA + HCO3- <=> ADP + Orthophosphate + Malonyl-CoA (R00742, EC 6.4.1.2). Catalysed by acetyl-CoA carboxylase, biotin carboxylase subunit: accC_2 (RvVAT039_29390), RvVAT039_41730, RvVAT039_pl02220; acetyl-CoA carboxylase carboxyl transferase subunit alpha: accA_2 (RvVAT039_13950); acetyl-CoA carboxylase carboxyl transferase subunit beta: accD_2 (RvVAT039_16860); acetyl-CoA carboxylase biotin carboxyl carrier protein: RvVAT039_41720; acetyl-CoA/propionyl-CoA/long-chain acyl-CoA carboxylase, biotin carboxylase, biotin carboxyl carrier protein: RvVAT039_41580.
Step 2: Malonyl-CoA <=> Malonyl-[acyl-carrier protein]. Malonyl-CoA + Acyl-carrier protein <=> CoA + Malonyl-[acyl-carrier protein] (R01626, EC 2.3.1.39). Catalysed by [acyl-carrier-protein] S-malonyltransferase: RvVAT039_27550.
Step 3: From the substrate of step 1: Acetyl-CoA <=> Acetyl-[acyl-carrier protein]. Reaction R01624. No gene is listed for this step.
Step 4: Acetyl-[acyl-carrier protein] + Malonyl-[acyl-carrier protein] <=> Acetoacetyl-[acp]. Reaction R04355 (fabB, RvVAT039_27580, fabF, RvVAT039_31250), as in step 1 of module M00083.
- Alternative to steps 3-4: Acetyl-CoA + Malonyl-[acyl-carrier protein] <=> Acetoacetyl-[acp]. Acetyl-CoA + Malonyl-[acyl-carrier protein] <=> Acetoacetyl-[acp] + CoA + CO2 (R10707, EC 2.3.1.180). Catalysed by 3-oxoacyl-[acyl-carrier-protein] synthase III: fabH (RvVAT039_28340).

dTDP-L-Rha biosynthesis, Glc-1P => dTDP-L-Rha (module M00793, complete in this genome)
Step 1: D-Glucose 1-phosphate <=> dTDP-glucose. dTTP + D-Glucose 1-phosphate <=> Diphosphate + dTDP-glucose (R02328, EC 2.7.7.24). Catalysed by glucose-1-phosphate thymidylyltransferase: RvVAT039_27300, RvVAT039_30820.
Step 2: dTDP-glucose <=> dTDP-4-oxo-6-deoxy-D-glucose. dTDP-glucose <=> dTDP-4-oxo-6-deoxy-D-glucose + H2O (R06513, EC 4.2.1.46). Catalysed by dTDP-glucose 4,6-dehydratase: rffB_1 (RvVAT039_27280), rffB_2 (RvVAT039_30840).
Step 3: dTDP-4-oxo-6-deoxy-D-glucose <=> dTDP-4-dehydro-beta-L-rhamnose (R06514, EC 5.1.3.13). Catalysed by dTDP-4-dehydrorhamnose 3,5-epimerase: rfbC-2 (RvVAT039_21400), RvVAT039_27270, RvVAT039_30850.
Step 4: dTDP-4-dehydro-beta-L-rhamnose <=> dTDP-L-rhamnose. dTDP-L-rhamnose + NADP+ <=> dTDP-4-dehydro-beta-L-rhamnose + NADPH + H+ (R02777, EC 1.1.1.133). Catalysed by dTDP-4-dehydrorhamnose reductase: rfbD_1 (RvVAT039_27290), rfbD_2 (RvVAT039_30830).

Lipoic acid biosynthesis, plants and bacteria, octanoyl-ACP => dihydrolipoyl-E2/H (module M00881, complete in this genome)
Step 1: Octanoyl-[acp] <=> [Lipoyl-carrier protein E2]-N6-octanoyl-L-lysine. Octanoyl-[acp] + Lipoyl-carrier protein E2 <=> [Lipoyl-carrier protein E2]-N6-octanoyl-L-lysine + Acyl-carrier protein (R12427, EC 2.3.1.181). Catalysed by lipoyl(octanoyl) transferase: lipB (RvVAT039_30550).
Step 2: [Lipoyl-carrier protein E2]-N6-octanoyl-L-lysine <=> Enzyme N6-(dihydrolipoyl)lysine. [Lipoyl-carrier protein E2]-N6-octanoyl-L-lysine + [Fe-S] cluster scaffold protein carrying a [4Fe-4S]2+ cluster + 2 S-Adenosyl-L-methionine + 2 Reduced [2Fe-2S] ferredoxin + 8 H+ <=> Enzyme N6-(dihydrolipoyl)lysine + [Fe-S] cluster scaffold protein + 2 Hydrogen sulfide + 4 Fe2+ + 2 L-Methionine + 2 5'-Deoxyadenosine + 2 Oxidized [2Fe-2S] ferredoxin (R12423, EC 2.8.1.8). Catalysed by lipoyl synthase: lipA (RvVAT039_31870).
Step 3: From the substrate of step 1: Octanoyl-[acp] <=> [Glycine cleavage system H]-N6-octanoyl-L-lysine. Octanoyl-[acp] + Glycine cleavage system H <=> [Glycine cleavage system H]-N6-octanoyl-L-lysine + Acyl-carrier protein (R12428, EC 2.3.1.181). Catalysed by lipoyl(octanoyl) transferase: lipB.
Step 4: [Glycine cleavage system H]-N6-octanoyl-L-lysine <=> Dihydrolipoylprotein. [Glycine cleavage system H]-N6-octanoyl-L-lysine + [Fe-S] cluster scaffold protein carrying a [4Fe-4S]2+ cluster + 2 S-Adenosyl-L-methionine + 2 Reduced [2Fe-2S] ferredoxin + 8 H+ <=> Dihydrolipoylprotein + [Fe-S] cluster scaffold protein + 2 Hydrogen sulfide + 4 Fe2+ + 2 L-Methionine + 2 5'-Deoxyadenosine + 2 Oxidized [2Fe-2S] ferredoxin (R12424, EC 2.8.1.8). Catalysed by lipoyl synthase: lipA.

Guanine ribonucleotide degradation, GMP => Urate (module M00959, complete in this genome)
Step 1: GMP <=> Guanosine. GMP + H2O <=> Guanosine + Orthophosphate (R01227, EC 3.1.3.5). Catalysed by 5'/3'-nucleotidase: surE; 5'-nucleotidase / UDP-sugar diphosphatase: RvVAT039_10200.
Step 2: Guanosine <=> Guanine. Guanosine + Orthophosphate <=> Guanine + alpha-D-Ribose 1-phosphate (R02147, EC 2.4.2.1). Catalysed by purine-nucleoside phosphorylase: deoD; purine-nucleoside/S-methyl-5'-thioadenosine phosphorylase / adenosine deaminase: RvVAT039_05650.
Step 3: Guanine <=> Xanthine. Guanine + H2O <=> Xanthine + Ammonia (R01676, EC 3.5.4.3). Catalysed by guanine deaminase: guaD2 (RvVAT039_06840), guaD (RvVAT039_37940).
Step 4: Xanthine <=> Urate. Reaction R02103 (RvVAT039_34070, RvVAT039_35290, RvVAT039_34080, RvVAT039_35280, pucE, xdhA, xdhB, RvVAT039_34090), as in step 7 of module M00958.

Serine biosynthesis, glycerate-3P => serine (module M00020, complete in this genome)
Step 1: 3-Phospho-D-glycerate <=> 3-Phosphonooxypyruvate. 3-Phospho-D-glycerate + NAD+ <=> 3-Phosphonooxypyruvate + NADH + H+ (R01513, EC 1.1.1.95). Catalysed by D-3-phosphoglycerate dehydrogenase / 2-oxoglutarate reductase: serA (RvVAT039_09410).
Step 2: 3-Phosphonooxypyruvate <=> O-Phospho-L-serine. O-Phospho-L-serine + 2-Oxoglutarate <=> 3-Phosphonooxypyruvate + L-Glutamate (R04173, EC 2.6.1.52). Catalysed by phosphoserine aminotransferase: serC (RvVAT039_09420).
Step 3: O-Phospho-L-serine <=> L-Serine. O-Phospho-L-serine + H2O <=> L-Serine + Orthophosphate (R00582, EC 3.1.3.3). Catalysed by phosphoserine phosphatase: serB (RvVAT039_02890); phosphoserine / homoserine phosphotransferase: thrH.

Phenylalanine biosynthesis, chorismate => phenylpyruvate => phenylalanine (module M00024, complete in this genome)
Step 1: Chorismate <=> Prephenate (R01715, EC 5.4.99.5). Catalysed by chorismate mutase: RvVAT039_15130.
Step 2: Prephenate <=> Phenylpyruvate. Prephenate <=> Phenylpyruvate + H2O + CO2 (R01373, EC 4.2.1.51, 4.2.1.91). Catalysed by cyclohexadienyl dehydratase: pheC (RvVAT039_21280); prephenate dehydratase: pheA (RvVAT039_17510).
Step 3: Phenylpyruvate <=> L-Phenylalanine. L-Phenylalanine + 2-Oxoglutarate <=> Phenylpyruvate + L-Glutamate (R00694, EC 2.6.1.1, 2.6.1.57, 2.6.1.9). Catalysed by aspartate aminotransferase: aatA (RvVAT039_05500), RvVAT039_pl02270; histidinol-phosphate aminotransferase: hisC2, hisC_1, hisC_2; aromatic-amino-acid transaminase: RvVAT039_pl01220.

Tyrosine biosynthesis, chorismate => arogenate => tyrosine (module M00040, complete in this genome)
Step 1: Chorismate <=> Prephenate. Reaction R01715 (RvVAT039_15130), as in step 1 of module M00024.
Step 2: Prephenate <=> L-Arogenate. Oxaloacetate + L-Arogenate <=> L-Aspartate + Prephenate (R01731, EC 2.6.1.57). Catalysed by aromatic-amino-acid transaminase: RvVAT039_pl01220.
Step 3: L-Arogenate <=> L-Tyrosine. L-Arogenate + NAD+ <=> L-Tyrosine + CO2 + NADH + H+ (R00732, EC 1.3.1.43). Catalysed by cyclohexadieny/prephenate dehydrogenase: tyrC (RvVAT039_13760).

Proline biosynthesis, glutamate => proline (module M00015, complete in this genome)
Step 1: L-Glutamate <=> L-Glutamyl 5-phosphate. ATP + L-Glutamate <=> ADP + L-Glutamyl 5-phosphate (R00239, EC 2.7.2.11). Catalysed by glutamate 5-kinase: proB (RvVAT039_15690).
Step 2: L-Glutamyl 5-phosphate <=> L-Glutamate 5-semialdehyde. L-Glutamate 5-semialdehyde + Orthophosphate + NADP+ <=> L-Glutamyl 5-phosphate + NADPH + H+ (R03313, EC 1.2.1.41). Catalysed by glutamate-5-semialdehyde dehydrogenase: proA (RvVAT039_15680).
Step 3: L-Glutamate 5-semialdehyde <=> (S)-1-Pyrroline-5-carboxylate. L-Glutamate 5-semialdehyde <=> (S)-1-Pyrroline-5-carboxylate + H2O (R03314). Non-enzymatic.
Step 4: (S)-1-Pyrroline-5-carboxylate <=> L-Proline. L-Proline + NADP+ <=> (S)-1-Pyrroline-5-carboxylate + NADPH + H+ (R01251, EC 1.5.1.2). Catalysed by pyrroline-5-carboxylate reductase: proC (RvVAT039_05600).

Propanoyl-CoA metabolism, propanoyl-CoA => succinyl-CoA (module M00741, complete in this genome)
Step 1: Propanoyl-CoA <=> (S)-Methylmalonyl-CoA. ATP + Propanoyl-CoA + HCO3- <=> ADP + Orthophosphate + (S)-Methylmalonyl-CoA (R01859, EC 6.4.1.3). Catalysed by propionyl-CoA carboxylase alpha subunit: pccA (RvVAT039_40220); propionyl-CoA carboxylase beta subunit: RvVAT039_40190; acetyl-CoA/propionyl-CoA/long-chain acyl-CoA carboxylase, biotin carboxylase, biotin carboxyl carrier protein: RvVAT039_41580.
Step 2: (S)-Methylmalonyl-CoA <=> (R)-Methylmalonyl-CoA. (R)-Methylmalonyl-CoA <=> (S)-Methylmalonyl-CoA (R02765, EC 5.1.99.1). Catalysed by methylmalonyl-CoA/ethylmalonyl-CoA epimerase: RvVAT039_28950.
Step 3: (R)-Methylmalonyl-CoA <=> Succinyl-CoA (R00833, EC 5.4.99.2). Catalysed by methylmalonyl-CoA mutase: mutA (RvVAT039_40250).

Betaine biosynthesis, choline => betaine (module M00555, complete in this genome)
Step 1: Choline <=> Betaine aldehyde. Choline + Acceptor <=> Betaine aldehyde + Reduced acceptor (R01025, EC 1.1.99.1). Catalysed by choline dehydrogenase: betA (RvVAT039_24670).
Step 2: Betaine aldehyde <=> Betaine. Betaine aldehyde + NAD+ + H2O <=> Betaine + NADH + 2 H+ (R02565, EC 1.2.1.8). Catalysed by betaine-aldehyde dehydrogenase: betB (RvVAT039_24680). Alternatively: Betaine aldehyde + NADP+ + H2O <=> Betaine + NADPH + 2 H+ (R02566, EC 1.2.1.8). Catalysed by betaine-aldehyde dehydrogenase: betB.

Assimilatory nitrate reduction, nitrate => ammonia (module M00531, complete in this genome)
Step 1: Nitrate <=> Nitrite. Nitrite + Acceptor + H2O <=> Nitrate + Reduced acceptor (R00798, EC 1.7.99.-). Catalysed by assimilatory nitrate reductase catalytic subunit: narB (RvVAT039_41940).
Step 2: Nitrite <=> Ammonia. Ammonia + 3 NAD+ + 2 H2O <=> Nitrite + 3 NADH + 3 H+ (R00787, EC 1.7.1.4). Catalysed by nitrite reductase [NAD(P)H] small subunit: nirD (RvVAT039_41950); nitrite reductase [NAD(P)H] large subunit: nirB (RvVAT039_41960). Alternatively: Ammonia + 3 NADP+ + 2 H2O <=> Nitrite + 3 NADPH + 3 H+ (R00789, EC 1.7.1.4). Catalysed by nitrite reductase [NAD(P)H] small subunit: nirD; nitrite reductase [NAD(P)H] large subunit: nirB.

Phosphatidylcholine (PC) biosynthesis, PE => PC (module M00091, complete in this genome)
Step 1: Phosphatidylethanolamine <=> Phosphatidyl-N-methylethanolamine. S-Adenosyl-L-methionine + Phosphatidylethanolamine <=> S-Adenosyl-L-homocysteine + Phosphatidyl-N-methylethanolamine (R02056, EC 2.1.1.17). Catalysed by phosphatidylethanolamine/phosphatidyl-N-methylethanolamine N-methyltransferase: RvVAT039_19380.
Step 2: Phosphatidyl-N-methylethanolamine <=> Phosphatidyl-N-dimethylethanolamine. S-Adenosyl-L-methionine + Phosphatidyl-N-methylethanolamine <=> S-Adenosyl-L-homocysteine + Phosphatidyl-N-dimethylethanolamine (R03424, EC 2.1.1.71). Catalysed by phosphatidylethanolamine/phosphatidyl-N-methylethanolamine N-methyltransferase: RvVAT039_19380.
Step 3: Phosphatidyl-N-dimethylethanolamine <=> Phosphatidylcholine. S-Adenosyl-L-methionine + Phosphatidyl-N-dimethylethanolamine <=> S-Adenosyl-L-homocysteine + Phosphatidylcholine (R01320, EC 2.1.1.71). Catalysed by phosphatidylethanolamine/phosphatidyl-N-methylethanolamine N-methyltransferase: RvVAT039_19380.

Phosphatidylethanolamine (PE) biosynthesis, PA => PS => PE (module M00093, complete in this genome)
Step 1: Phosphatidate <=> CDP-diacylglycerol. CTP + Phosphatidate <=> Diphosphate + CDP-diacylglycerol (R01799, EC 2.7.7.41). Catalysed by phosphatidate cytidylyltransferase: cdsA (RvVAT039_00230).
Step 2: CDP-diacylglycerol <=> Phosphatidylserine. CDP-diacylglycerol + L-Serine <=> CMP + Phosphatidylserine (R01800, EC 2.7.8.8). Catalysed by CDP-diacylglycerol---serine O-phosphatidyltransferase: pssA (RvVAT039_27110), RvVAT039_pl03360.
Step 3: Phosphatidylserine <=> Phosphatidylethanolamine. Phosphatidylserine <=> Phosphatidylethanolamine + CO2 (R02055, EC 4.1.1.65). Catalysed by phosphatidylserine decarboxylase: psd (RvVAT039_27120).

Arginine biosynthesis, ornithine => arginine (module M00844, complete in this genome)
Step 1: Carbamoyl phosphate + L-Ornithine <=> L-Citrulline. Carbamoyl phosphate + L-Ornithine <=> Orthophosphate + L-Citrulline (R01398, EC 2.1.3.3). Catalysed by ornithine carbamoyltransferase: arcB (RvVAT039_20430).
Step 2: L-Citrulline + L-Aspartate <=> N-(L-Arginino)succinate. ATP + L-Citrulline + L-Aspartate <=> AMP + Diphosphate + N-(L-Arginino)succinate (R01954, EC 6.3.4.5). Catalysed by argininosuccinate synthase: argG_1 (RvVAT039_06880), argG_2 (RvVAT039_14810).
Step 3: N-(L-Arginino)succinate <=> L-Arginine + Fumarate. N-(L-Arginino)succinate <=> Fumarate + L-Arginine (R01086, EC 4.3.2.1). Catalysed by argininosuccinate lyase: argH1 (RvVAT039_13630).

Cysteine biosynthesis, serine => cysteine (module M00021, complete in this genome)
Step 1: L-Serine <=> O-Acetyl-L-serine. L-Serine + Acetyl-CoA <=> O-Acetyl-L-serine + CoA (R00586, EC 2.3.1.30). Catalysed by serine O-acetyltransferase: RvVAT039_00410.
Step 2: O-Acetyl-L-serine + Hydrogen sulfide <=> L-Cysteine. O-Acetyl-L-serine + Hydrogen sulfide <=> L-Cysteine + Acetate (R00897, EC 2.5.1.47). Catalysed by cysteine synthase: cysK (RvVAT039_19490), cysK2 (RvVAT039_30030).

Polyamine biosynthesis, arginine => ornithine => putrescine (module M00134, complete in this genome)
Step 1: L-Arginine <=> L-Ornithine. L-Arginine + H2O <=> L-Ornithine + Urea (R00551, EC 3.5.3.1). Catalysed by arginase: arcA (RvVAT039_12560).
Step 2: L-Ornithine <=> Putrescine. L-Ornithine <=> Putrescine + CO2 (R00670, EC 4.1.1.17). Catalysed by ornithine decarboxylase: RvVAT039_07210, speF (RvVAT039_10960).

Glutathione biosynthesis, glutamate => glutathione (module M00118, complete in this genome)
Step 1: L-Glutamate <=> gamma-L-Glutamyl-L-cysteine. ATP + L-Glutamate + L-Cysteine <=> ADP + Orthophosphate + gamma-L-Glutamyl-L-cysteine (R00894, EC 6.3.2.2). Catalysed by glutamate---cysteine ligase: gsh1 (RvVAT039_41020).
Step 2: gamma-L-Glutamyl-L-cysteine <=> Glutathione. ATP + gamma-L-Glutamyl-L-cysteine + Glycine <=> ADP + Orthophosphate + Glutathione (R00497, EC 6.3.2.3). Catalysed by glutathione synthase: gshB (RvVAT039_19470).

CAM (Crassulacean acid metabolism), light (module M00169, complete in this genome)
Step 1: (S)-Malate <=> Pyruvate + CO2. (S)-Malate + NADP+ <=> Pyruvate + CO2 + NADPH + H+ (R00216, EC 1.1.1.40). Catalysed by malate dehydrogenase (oxaloacetate-decarboxylating)(NADP+): maeB (RvVAT039_30130).
Step 2: Pyruvate <=> Phosphoenolpyruvate. ATP + Pyruvate + Orthophosphate <=> AMP + Phosphoenolpyruvate + Diphosphate (R00206, EC 2.7.9.1). Catalysed by pyruvate, orthophosphate dikinase: ppdK (RvVAT039_24380).

Glycogen degradation, glycogen => glucose-6P (module M00855, complete in this genome)
Step 1: Starch <=> D-Glucose 1-phosphate. Starch + Orthophosphate <=> Amylose + D-Glucose 1-phosphate (R02111, EC 2.4.1.1). Catalysed by glycogen phosphorylase: glgP (RvVAT039_10560); 4-alpha-glucanotransferase: RvVAT039_39220; glycogen debranching enzyme: glgX (RvVAT039_10610).
Step 2: D-Glucose 1-phosphate <=> D-Glucose 6-phosphate (R08639, EC 5.4.2.2). Catalysed by phosphoglucomutase: RvVAT039_10600.

Proline degradation, proline => glutamate (module M00970, complete in this genome)
Step 1: L-Proline <=> (S)-1-Pyrroline-5-carboxylate. L-Proline + Quinone <=> (S)-1-Pyrroline-5-carboxylate + Hydroquinone (R01253, EC 1.5.5.2). Catalysed by RHH-type transcriptional regulator, proline utilization regulon repressor / proline dehydrogenase / delta 1-pyrroline-5-carboxylate dehydrogenase: putA1 (RvVAT039_16040).
Step 2: (S)-1-Pyrroline-5-carboxylate <=> L-Glutamate 5-semialdehyde. L-Glutamate 5-semialdehyde <=> (S)-1-Pyrroline-5-carboxylate + H2O (R03314). Non-enzymatic.
Step 3: L-Glutamate 5-semialdehyde <=> L-Glutamate. L-Glutamate 5-semialdehyde + NADP+ + H2O <=> L-Glutamate + NADPH + H+ (R13148, EC 1.2.1.88). Catalysed by RHH-type transcriptional regulator, proline utilization regulon repressor / proline dehydrogenase / delta 1-pyrroline-5-carboxylate dehydrogenase: putA1.

UDP-GlcA/GalA biosynthesis, UDP-Glc => UDP-GlcA => UDP-GalA (module M00999, complete in this genome)
Step 1: UDP-glucose <=> UDP-glucuronate. UDP-glucose + H2O + 2 NAD+ <=> UDP-glucuronate + 2 NADH + 2 H+ (R00286, EC 1.1.1.22). Catalysed by UDPglucose 6-dehydrogenase: RvVAT039_27360.
Step 2: UDP-glucuronate <=> UDP-D-galacturonate (R01385, EC 5.1.3.6). Catalysed by UDP-glucuronate 4-epimerase: lspL (RvVAT039_11900).

UDP-Galf biosynthesis, UDP-Glc => UDP-Galf (module M01004, complete in this genome)
Step 1: UDP-glucose <=> UDP-alpha-D-galactose (R00291, EC 5.1.3.2). Catalysed by UDP-glucose 4-epimerase: RvVAT039_27370.
Step 2: UDP-alpha-D-galactose <=> UDP-alpha-D-galactofuranose (R00505, EC 5.4.99.9). Catalysed by UDP-galactopyranose mutase: glf (RvVAT039_04980).

beta-Oxidation (module M00087, partly present)
Step 1: Palmitoyl-CoA <=> trans-Hexadec-2-enoyl-CoA. Palmitoyl-CoA + FAD <=> trans-Hexadec-2-enoyl-CoA + FADH2 (R01279, EC 1.3.8.7). Catalysed by acyl-CoA dehydrogenase: acd_1 (RvVAT039_12190).
Step 2: trans-Hexadec-2-enoyl-CoA <=> (S)-3-Hydroxyhexadecanoyl-CoA. (S)-3-Hydroxyhexadecanoyl-CoA <=> trans-Hexadec-2-enoyl-CoA + H2O (R04738, EC 4.2.1.17). Catalysed by 3-hydroxyacyl-CoA dehydrogenase / enoyl-CoA hydratase / 3-hydroxybutyryl-CoA epimerase: fadB (RvVAT039_21150).
Step 3: (S)-3-Hydroxyhexadecanoyl-CoA <=> 3-Oxopalmitoyl-CoA. (S)-3-Hydroxyhexadecanoyl-CoA + NAD+ <=> 3-Oxopalmitoyl-CoA + NADH + H+ (R04737, EC 1.1.1.35). Catalysed by 3-hydroxyacyl-CoA dehydrogenase / enoyl-CoA hydratase / 3-hydroxybutyryl-CoA epimerase: fadB.
Step 4: 3-Oxopalmitoyl-CoA <=> Tetradecanoyl-CoA + Acetyl-CoA. Reaction R03991. No gene is listed for this step.
Step 5: Tetradecanoyl-CoA <=> trans-Tetradec-2-enoyl-CoA. Tetradecanoyl-CoA + FAD <=> trans-Tetradec-2-enoyl-CoA + FADH2 (R03990, EC 1.3.8.7). Catalysed by acyl-CoA dehydrogenase: acd_1.
Step 6: trans-Tetradec-2-enoyl-CoA <=> (S)-3-Hydroxytetradecanoyl-CoA. (S)-3-Hydroxytetradecanoyl-CoA <=> trans-Tetradec-2-enoyl-CoA + H2O (R04740, EC 4.2.1.17). Catalysed by 3-hydroxyacyl-CoA dehydrogenase / enoyl-CoA hydratase / 3-hydroxybutyryl-CoA epimerase: fadB.
Step 7: (S)-3-Hydroxytetradecanoyl-CoA <=> 3-Oxotetradecanoyl-CoA. (S)-3-Hydroxytetradecanoyl-CoA + NAD+ <=> 3-Oxotetradecanoyl-CoA + NADH (R04739, EC 1.1.1.35). Catalysed by 3-hydroxyacyl-CoA dehydrogenase / enoyl-CoA hydratase / 3-hydroxybutyryl-CoA epimerase: fadB.
Step 8: 3-Oxotetradecanoyl-CoA <=> Lauroyl-CoA + Acetyl-CoA. Reaction R03858. No gene is listed for this step.
Step 9: Lauroyl-CoA <=> 2-trans-Dodecenoyl-CoA. Lauroyl-CoA + FAD <=> 2-trans-Dodecenoyl-CoA + FADH2 (R03857, EC 1.3.8.7). Catalysed by acyl-CoA dehydrogenase: acd_1.
Step 10: 2-trans-Dodecenoyl-CoA <=> (S)-3-Hydroxydodecanoyl-CoA. (S)-3-Hydroxydodecanoyl-CoA <=> 2-trans-Dodecenoyl-CoA + H2O (R04170, EC 4.2.1.17). Catalysed by 3-hydroxyacyl-CoA dehydrogenase / enoyl-CoA hydratase / 3-hydroxybutyryl-CoA epimerase: fadB.
Step 11: (S)-3-Hydroxydodecanoyl-CoA <=> 3-Oxododecanoyl-CoA. (S)-3-Hydroxydodecanoyl-CoA + NAD+ <=> 3-Oxododecanoyl-CoA + NADH + H+ (R04741, EC 1.1.1.35). Catalysed by 3-hydroxyacyl-CoA dehydrogenase / enoyl-CoA hydratase / 3-hydroxybutyryl-CoA epimerase: fadB.
Step 12: 3-Oxododecanoyl-CoA <=> Decanoyl-CoA + Acetyl-CoA. Reaction R04742. No gene is listed for this step.
Step 13: Decanoyl-CoA <=> trans-Dec-2-enoyl-CoA. Decanoyl-CoA + FAD <=> trans-Dec-2-enoyl-CoA + FADH2 (R04754, EC 1.3.8.7). Catalysed by acyl-CoA dehydrogenase: acd_1.
Step 14: trans-Dec-2-enoyl-CoA <=> (S)-Hydroxydecanoyl-CoA. (S)-Hydroxydecanoyl-CoA <=> trans-Dec-2-enoyl-CoA + H2O (R04744, EC 4.2.1.17). Catalysed by 3-hydroxyacyl-CoA dehydrogenase / enoyl-CoA hydratase / 3-hydroxybutyryl-CoA epimerase: fadB.
Step 15: (S)-Hydroxydecanoyl-CoA <=> 3-Oxodecanoyl-CoA. Reaction R04743. No gene is listed for this step.
Step 16: 3-Oxodecanoyl-CoA <=> Octanoyl-CoA + Acetyl-CoA. Reaction R03778. No gene is listed for this step.
Step 17: Octanoyl-CoA <=> trans-Oct-2-enoyl-CoA. Octanoyl-CoA + FAD <=> trans-Oct-2-enoyl-CoA + FADH2 (R03777, EC 1.3.8.7). Catalysed by acyl-CoA dehydrogenase: acd_1.
Step 18: trans-Oct-2-enoyl-CoA <=> (S)-3-Hydroxyoctanoyl-CoA. (S)-3-Hydroxyoctanoyl-CoA <=> trans-Oct-2-enoyl-CoA + H2O (R04746, EC 4.2.1.17). Catalysed by 3-hydroxyacyl-CoA dehydrogenase / enoyl-CoA hydratase / 3-hydroxybutyryl-CoA epimerase: fadB.
Step 19: (S)-3-Hydroxyoctanoyl-CoA <=> 3-Oxooctanoyl-CoA. (S)-3-Hydroxyoctanoyl-CoA + NAD+ <=> 3-Oxooctanoyl-CoA + NADH + H+ (R04745, EC 1.1.1.35). Catalysed by 3-hydroxyacyl-CoA dehydrogenase / enoyl-CoA hydratase / 3-hydroxybutyryl-CoA epimerase: fadB.
Step 20: 3-Oxooctanoyl-CoA <=> Hexanoyl-CoA + Acetyl-CoA. Reaction R04747. No gene is listed for this step.
Step 21: Hexanoyl-CoA <=> trans-Hex-2-enoyl-CoA. Hexanoyl-CoA + FAD <=> trans-Hex-2-enoyl-CoA + FADH2 (R04751, EC 1.3.8.7). Catalysed by acyl-CoA dehydrogenase: acd_1.
Step 22: trans-Hex-2-enoyl-CoA <=> (S)-Hydroxyhexanoyl-CoA. (S)-Hydroxyhexanoyl-CoA <=> trans-Hex-2-enoyl-CoA + H2O (R04749, EC 4.2.1.17). Catalysed by 3-hydroxyacyl-CoA dehydrogenase / enoyl-CoA hydratase / 3-hydroxybutyryl-CoA epimerase: fadB.
Step 23: (S)-Hydroxyhexanoyl-CoA <=> 3-Oxohexanoyl-CoA. (S)-Hydroxyhexanoyl-CoA + NAD+ <=> 3-Oxohexanoyl-CoA + NADH + H+ (R04748, EC 1.1.1.35). Catalysed by 3-hydroxyacyl-CoA dehydrogenase / enoyl-CoA hydratase / 3-hydroxybutyryl-CoA epimerase: fadB.
Step 24: 3-Oxohexanoyl-CoA <=> Butanoyl-CoA + Acetyl-CoA. Acetyl-CoA + Butanoyl-CoA <=> CoA + 3-Oxohexanoyl-CoA (R01177, EC 2.3.1.9). Catalysed by acetyl-CoA C-acetyltransferase: phbA (RvVAT039_16200), RvVAT039_21160, RvVAT039_pl00400.
Step 25: Butanoyl-CoA <=> Crotonoyl-CoA. Butanoyl-CoA + FAD <=> FADH2 + Crotonoyl-CoA (R01175, EC 1.3.8.7). Catalysed by acyl-CoA dehydrogenase: acd_1.
Step 26: Crotonoyl-CoA <=> (S)-3-Hydroxybutanoyl-CoA. (S)-3-Hydroxybutanoyl-CoA <=> Crotonoyl-CoA + H2O (R03026, EC 4.2.1.17). Catalysed by 3-hydroxyacyl-CoA dehydrogenase / enoyl-CoA hydratase / 3-hydroxybutyryl-CoA epimerase: fadB.
Step 27: (S)-3-Hydroxybutanoyl-CoA <=> Acetoacetyl-CoA. (S)-3-Hydroxybutanoyl-CoA + NAD+ <=> Acetoacetyl-CoA + NADH + H+ (R01975, EC 1.1.1.35). Catalysed by 3-hydroxyacyl-CoA dehydrogenase / enoyl-CoA hydratase / 3-hydroxybutyryl-CoA epimerase: fadB.
Step 28: Acetoacetyl-CoA <=> Acetyl-CoA. 2 Acetyl-CoA <=> CoA + Acetoacetyl-CoA (R00238, EC 2.3.1.9). Catalysed by acetyl-CoA C-acetyltransferase: phbA, RvVAT039_21160, RvVAT039_pl00400.

Cobalamin biosynthesis, anaerobic, uroporphyrinogen III => sirohydrochlorin => cobyrinate a,c-diamide (module M00924, partly present)
Step 1: Uroporphyrinogen III <=> Precorrin 2. 2 S-Adenosyl-L-methionine + Uroporphyrinogen III <=> 2 S-Adenosyl-L-homocysteine + Precorrin 2 (R03194, EC 2.1.1.107). Catalysed by uroporphyrin-III C-methyltransferase / precorrin-2 dehydrogenase / sirohydrochlorin ferrochelatase: cysG (RvVAT039_32050), cysG (RvVAT039_41930); uroporphyrin-III C-methyltransferase: cobA (RvVAT039_01080).
Step 2: Precorrin 2 <=> Sirohydrochlorin. Precorrin 2 + NAD+ <=> Sirohydrochlorin + NADH + H+ (R03947, EC 1.3.1.76). Catalysed by uroporphyrin-III C-methyltransferase / precorrin-2 dehydrogenase / sirohydrochlorin ferrochelatase: cysG.
Step 3: Sirohydrochlorin <=> Cobalt-sirohydrochlorin. Sirohydrochlorin + Cobalt ion <=> Cobalt-sirohydrochlorin + 2 H+ (R05807, EC 4.99.1.3). Catalysed by sirohydrochlorin cobaltochelatase: RvVAT039_01190.
Step 4: Cobalt-sirohydrochlorin <=> Cobalt-factor III. Cobalt-sirohydrochlorin + S-Adenosyl-L-methionine <=> Cobalt-factor III + S-Adenosyl-L-homocysteine (R05808, EC 2.1.1.151). Catalysed by precorrin-2/cobalt-factor-2 C20-methyltransferase: cobI (RvVAT039_01160).
Step 5: Cobalt-factor III <=> Cobalt-precorrin 4. S-Adenosyl-L-methionine + Cobalt-factor III + Reduced acceptor <=> S-Adenosyl-L-homocysteine + Cobalt-precorrin 4 + Acceptor (R11580, EC 2.1.1.272). Catalysed by cobalt-precorrin 5A hydrolase / cobalt-factor III methyltransferase / precorrin-3B C17-methyltransferase: RvVAT039_01150.
Step 6: Cobalt-precorrin 4 <=> Cobalt-precorrin 5A. Cobalt-precorrin 4 + S-Adenosyl-L-methionine <=> Cobalt-precorrin 5A + S-Adenosyl-L-homocysteine (R05810, EC 2.1.1.271). Catalysed by precorrin-4/cobalt-precorrin-4 C11-methyltransferase: RvVAT039_01140.
Step 7: Cobalt-precorrin 5A <=> Cobalt-precorrin 5B. Cobalt-precorrin 5A + H2O <=> Cobalt-precorrin 5B + Acetaldehyde (R07772, EC 3.7.1.12). Catalysed by cobalt-precorrin 5A hydrolase / cobalt-factor III methyltransferase / precorrin-3B C17-methyltransferase: RvVAT039_01150.
Step 8: Cobalt-precorrin 5B <=> Cobalt-precorrin 6. Cobalt-precorrin 5B + S-Adenosyl-L-methionine <=> Cobalt-precorrin 6 + S-Adenosyl-L-homocysteine (R07773, EC 2.1.1.195). Catalysed by cobalt-precorrin-5B (C1)-methyltransferase: cbiD (RvVAT039_01090).
Step 9: Cobalt-precorrin 6 <=> Cobalt-dihydro-precorrin 6. Cobalt-precorrin 6 + NADH + H+ <=> Cobalt-dihydro-precorrin 6 + NAD+ (R05812, EC 1.3.1.106). Catalysed by precorrin-6A/cobalt-precorrin-6A reductase: cobK (RvVAT039_01100).
Step 10: Cobalt-dihydro-precorrin 6 <=> Cobalt-precorrin 7. Cobalt-dihydro-precorrin 6 + S-Adenosyl-L-methionine <=> Cobalt-precorrin 7 + S-Adenosyl-L-homocysteine + CO2 (R07774, EC 2.1.1.196). Catalysed by precorrin-6B C5,15-methyltransferase / cobalt-precorrin-6B C5,C15-methyltransferase: RvVAT039_01170.
Step 11: Cobalt-precorrin 7 <=> Cobalt-precorrin 8. Cobalt-precorrin 7 + S-Adenosyl-L-methionine <=> Cobalt-precorrin 8 + S-Adenosyl-L-homocysteine (R07775, EC 2.1.1.289). Catalysed by precorrin-6B C5,15-methyltransferase / cobalt-precorrin-6B C5,C15-methyltransferase: RvVAT039_01170.
Step 12: Cobalt-precorrin 8 <=> Cobyrinate. Reaction R05814. No gene is listed for this step.
Step 13: Cobyrinate <=> Cob(II)yrinate a,c diamide. Cobyrinate + 2 L-Glutamine + 2 ATP + 2 H2O <=> Cob(II)yrinate a,c diamide + 2 L-Glutamate + 2 ADP + 2 Orthophosphate (R05815, EC 6.3.5.11). Catalysed by cobyrinic acid a,c-diamide synthase: cobB (RvVAT039_01070).

Reductive pentose phosphate cycle (Calvin cycle) (module M00165, partly present)
Step 1: CO2 + D-Ribulose 1,5-bisphosphate <=> 3-Phospho-D-glycerate. Reaction R00024. No gene is listed for this step.
